AGORA2 Salmonella enterica subsp enterica serovar Kentucky str CDC 191: Reactions with no subsystem
Organism: Salmonella enterica subsp enterica serovar Kentucky str CDC 191
27 reactions and 25 genes.

reaction | equation | compartment | EC | gene rule | PMID
ATPS4pp: ATP synthase (four protons for one ATP), periplasmatic | ADP [cytosol] + 4 proton [periplasm] + hydrogenphosphate [cytosol] → ATP [cytosol] + Water [cytosol] + 3 proton [cytosol] | several | - | - | -
CYTBDpp: cytochrome oxidase bd (ubiquinol-8: 2 protons), periplasmatic | 2 proton [cytosol] + 0.5 O2 [cytosol] + Ubiquinol-8 [cytosol] → Water [cytosol] + 2 proton [periplasm] + Ubiquinone-8 [cytosol] | several | - | - | -
FDH2pp: formate dehydrogenase (quinone-8: 2 protons), periplasmatic | Formate [cytosol] + 3 proton [cytosol] + Ubiquinone-8 [cytosol] → Carbon dioxide [cytosol] + 2 proton [periplasm] + Ubiquinol-8 [cytosol] | several | - | - | -
FE2DH: Fe2 NAD oxidoreductase | 2 Fe2+ + proton + Nicotinamide adenine dinucleotide ⇌ 2 Fe3+ + Nicotinamide adenine dinucleotide - reduced | cytosol | - | SEKB_RS06100 | -
bio1 | 0.0079397 10-Formyltetrahydrofolate + 0.0079397 2-Demethylmenaquinone 8 + 0.0079397 5-Methyltetrahydrofolate + 0.0079397 acyl carrier protein + 0.0018061 Peptidoglycan polymer (n subunits) + 0.0079397 Adenosylcobalamin + 0.26756 L-alanine + 0.0079397 S-Adenosyl-L-methionine + 0.1934 L-arginine + 0.14833 L-asparagine + 0.14833 L-aspartate + 41.2914 ATP + 0.0079397 calcium(2+) + 0.0079397 Chloride + 0.0085871 cardiolipin (tetraoctadecanoyl, n-C18:0) + 0.0085871 cardiolipin (14-methyl-hexadecanoyl, anteiso-C17) + 0.0085871 cardiolipin (15-methyl-hexadecanoyl, iso-C17) + 0.0079397 Coenzyme A + 0.0079397 Co2+ + 0.025039 core oligosaccharide lipid A + 0.026124 CTP + 0.0079397 Cu2+ + 0.056954 L-cysteine + 0.012845 dATP + 0.014028 dCTP + 0.014028 dGTP + DNA replication + 0.02504 dTDP-L-rhamnose + 0.012845 dTTP + 0.0079397 Flavin adenine dinucleotide oxidized + 0.0079397 Fe2+ + 0.0079397 Fe3+ + 0.261 L-glutamine + 0.261 L-glutamate + 0.40933 Glycine + 0.0079397 Reduced glutathione + 0.042403 GTP + 41.257 proton + 0.081948 L-histidine + 0.27043 L-isoleucine + 0.0079397 potassium + 0.02504 KDO(2)-lipid IV(A) with laurate + 0.34746 L-leucine + 0.3237 L-lysine + 0.1135 L-methionine + 0.0079397 magnesium + 0.0079397 Mn2+ + 0.0079397 Menaquinone 8 + 0.0079397 Nicotinamide adenine dinucleotide + 0.0079397 Nicotinamide adenine dinucleotide phosphate + 0.0085871 phosphatidylethanolamine (dioctadecanoyl, n-C18:0) + 0.0085871 Phosphatidylethanolamine (14-methyl-hexadecanoyl, anteiso-C17) + 0.0085871 Phosphatidylethanolamine (15-methyl-hexadecanoyl, iso-C17) + 0.0085871 Phosphatidylglycerol (dioctadecanoyl, n-C18:0) + 0.0085871 Phosphatidylglycerol (14-methyl-hexadecanoyl, anteiso-C17) + 0.0085871 Phosphatidylglycerol (15-methyl-hexadecanoyl, iso-C17) + 0.17619 L-phenylalanine + 0.0079397 Protoheme + 0.16103 L-proline + Protein biosynthesis + 0.0079397 Putrescine + 0.0079397 Pyridoxal 5-phosphate + 0.0079397 Ubiquinone-8 + 0.0079397 Riboflavin + RNA transcription + 0.21675 L-serine + 0.0079397 Siroheme + 0.0079397 sulfate + 0.0079397 Spermidine + 0.0079397 5,6,7,8-Tetrahydrofolate + 0.0079397 Thiamine diphosphate + 0.18684 L-threonine + 0.054496 L-tryptophan + 0.11104 L-tyrosine + 0.0018061 Undecaprenyl diphosphate + 0.028225 UTP + 0.30772 L-valine + 0.0079397 Zinc → 0.0072242 Peptidoglycan polymer (n-1 subunits) + 41.257 ADP + 0.0079397 apoprotein + Produced biomass + 0.0079397 Cobinamide + 0.0079397 5,6-Dimethylbenzimidazole + 45.354 Water + 41.2491 hydrogenphosphate + 0.18489 Diphosphate | cytosol | - | - | -
FLVRx: flavin reductase (NAD) | proton + Nicotinamide adenine dinucleotide - reduced + Riboflavin → Nicotinamide adenine dinucleotide + Reduced riboflavin | cytosol | 1.5.1.36, 1.5.1.41 | SEKB_RS09555 | -
FRDO: frdo | Reduced ferredoxin + Nicotinamide adenine dinucleotide phosphate → Oxidized ferredoxin + proton + Nicotinamide adenine dinucleotide phosphate - reduced | cytosol | 1.18.1.2 | SEKB_RS16030 or WP_000796303.1 | -
HYD1pp: hydrogenase (ubiquinone-8: 2 protons), periplasmatic | Hydrogen [cytosol] + 2 proton [cytosol] + Ubiquinone-8 [cytosol] → 2 proton [periplasm] + Ubiquinol-8 [cytosol] | several | - | - | -
NADH5: NADH dehydrogenase (ubiquinone-8 ) | proton + Nicotinamide adenine dinucleotide - reduced + Ubiquinone-8 → Nicotinamide adenine dinucleotide + Ubiquinol-8 | cytosol | 1.6.5.3 | WP_000211053.1 or SEKB_RS16310 | -
NADH6pp: NADH dehydrogenase (ubiquinone-8 & 3.5 protons), periplasmatic | 4.5 proton [cytosol] + Nicotinamide adenine dinucleotide - reduced [cytosol] + Ubiquinone-8 [cytosol] → 3.5 proton [periplasm] + Nicotinamide adenine dinucleotide [cytosol] + Ubiquinol-8 [cytosol] | several | - | - | -
NO3R1pp: Nitrate reductase (Ubiquinol-8), periplasmatic | 2 proton [cytosol] + Nitrate [cytosol] + Ubiquinol-8 [cytosol] → Water [cytosol] + 2 proton [periplasm] + Nitrite [cytosol] + Ubiquinone-8 [cytosol] | several | - | - | -
NTRIR2x: nitrite Reductase (NADH) | 5 proton + 3 Nicotinamide adenine dinucleotide - reduced + Nitrite → 2 Water + 3 Nicotinamide adenine dinucleotide + Ammonium | cytosol | 1.7.1.15 | SEKB_RS14270 and unknown gene and SEKB_RS14265 | -
NTRIR2y: Nitrite reductase (NADP) | 5 proton + 3 Nicotinamide adenine dinucleotide phosphate - reduced + Nitrite → 2 Water + 3 Nicotinamide adenine dinucleotide phosphate + Ammonium | cytosol | 1.7.1.4 | SEKB_RS14265 or SEKB_RS14270 | -
NTRIR5: Cytochrome c nitrite reductase | 6 Ferricytochrome c + 2 Water + Ammonium ⇌ 6 Ferrocytochrome C + 8 proton + Nitrite | cytosol | 1.7.2.2 | SEKB_RS08415 | -
SNG3PQOR: sn-glycerol 3-phosphate:quinone oxidoreductase | Glycerol 3-phosphate + Chinone ⇌ Dihydroxyacetone phosphate + Hydroquinone | cytosol | - | WP_000448183.1 | -
CYTBD2pp: cytochrome oxidase bd (menaquinol-8: 2 protons), periplasmatic | 2 proton [cytosol] + Menaquinol 8 [cytosol] + 0.5 O2 [cytosol] → Water [cytosol] + 2 proton [periplasm] + Menaquinone 8 [cytosol] | several | - | - | -
HYD2pp: Hydrogenase (menaquinone8: 2 protons), periplasmatic | Hydrogen [cytosol] + 2 proton [cytosol] + Menaquinone 8 [cytosol] → 2 proton [periplasm] + Menaquinol 8 [cytosol] | several | - | - | -
DMSOR1: Dimethyl sulfoxide reductase (Menaquinol 8) | Dimethyl sulfoxide + Menaquinol 8 → Dimethyl sulfide + Water + Menaquinone 8 | cytosol | 1.8.5.3 | (SEKB_RS08585 or SEKB_RS12020 or SEKB_RS06630) and (SEKB_RS12025 or SEKB_RS08580 or SEKB_RS02470) and (SEKB_RS06620 or SEKB_RS12030 or SEKB_RS08575) | -
NADH10: NADH dehydrogenase (menaquinone-8 & 0 protons) | proton + Menaquinone 8 + Nicotinamide adenine dinucleotide - reduced → Menaquinol 8 + Nicotinamide adenine dinucleotide | cytosol | 1.6.5.3 | WP_000211053.1 or SEKB_RS16310 | -
NO3R2pp: Nitrate reductase (Menaquinol-8), periplasmatic | 2 proton [cytosol] + Menaquinol 8 [cytosol] + Nitrate [cytosol] → Water [cytosol] + 2 proton [periplasm] + Menaquinone 8 [cytosol] + Nitrite [cytosol] | several | - | - | -
TMAOR1: Trimethylamine N-oxide reductase (menaquinol 8) | proton + Menaquinol 8 + Trimethylamine N-oxide → Water + Menaquinone 8 + trimethylamine | cytosol | 1.6.6.9 | (SEKB_RS06630 or SEKB_RS08585 or SEKB_RS12020) and (SEKB_RS08575 or SEKB_RS06620 or SEKB_RS12030) and (SEKB_RS02470 or SEKB_RS08580 or SEKB_RS12025) | -
TMAOR1epp: Trimethylamine N-oxide reductase menaquinol 8 (extracellular) irreversible, periplasmatic | proton [periplasm] + Menaquinol 8 [cytosol] + Trimethylamine N-oxide [periplasm] → Water [periplasm] + Menaquinone 8 [cytosol] + trimethylamine [periplasm] | several | - | - | -
TMAOR2epp: Trimethylamine N-oxide reductase demethylmenaquinol 8 (extracellular), periplasmatic | 2-Demethylmenaquinol 8 [cytosol] + proton [periplasm] + Trimethylamine N-oxide [periplasm] ⇌ 2-Demethylmenaquinone 8 [cytosol] + Water [periplasm] + trimethylamine [periplasm] | several | - | - | -
HYD3: Hydrogenase (Demethylmenaquinone-8: 2 protons) | 2-Demethylmenaquinone 8 + Hydrogen → 2-Demethylmenaquinol 8 | cytosol | 1.12.99.6 | (SEKB_RS19390 or SEKB_RS10410 or SEKB_RS02675) and (SEKB_RS10425 or SEKB_RS19385 or SEKB_RS02680) | -
DMSOR2: Dimethyl sulfoxide reductase (Demethylmenaquinol 8) | 2-Demethylmenaquinol 8 + Dimethyl sulfoxide → 2-Demethylmenaquinone 8 + Dimethyl sulfide + Water | cytosol | 1.8.5.3 | (SEKB_RS12020 or SEKB_RS08585 or SEKB_RS06630) and (SEKB_RS06620 or SEKB_RS12030 or SEKB_RS08575) and (SEKB_RS12025 or SEKB_RS02470 or SEKB_RS08580) | -
NADH9: NADH dehydrogenase (demethylmenaquinone-8 & 0 protons) | 2-Demethylmenaquinone 8 + proton + Nicotinamide adenine dinucleotide - reduced → 2-Demethylmenaquinol 8 + Nicotinamide adenine dinucleotide | cytosol | 1.6.5.3 | SEKB_RS16310 or WP_000211053.1 | -
TMAOR2: Trimethylamine N-oxide reductase (demethylmenaquinol 8) | 2-Demethylmenaquinol 8 + proton + Trimethylamine N-oxide → 2-Demethylmenaquinone 8 + Water + trimethylamine | cytosol | 1.6.6.9 | (SEKB_RS08575 or SEKB_RS12030 or SEKB_RS06620) and (SEKB_RS12025 or SEKB_RS08580 or SEKB_RS02470) and (SEKB_RS08585 or SEKB_RS12020 or SEKB_RS06630) | -